One subsystem of Path2Models BMID000000141555, a genome-scale metabolic model of Staphylococcus aureus (strain MRSA252): 5 reactions and 5 genes.
The model assigns no subsystems; reactions are grouped by the KEGG pathway of their KEGG reaction, so a group may be only a fragment of its pathway. Arrows are two-way because the pipeline did not curate directions.

1. 3,4-dihydroxyphenylethyleneglycol:NAD+ oxidoreductase, EC 1.1.1.1
   3,4-dihydroxyphenylethyleneglycol + NAD(+) <=> H(+) + NADH(2-) + 3,4-dihydroxymandelaldehyde  (intracellular)
   Genes: SAR0150 or SAR0613

2. R04777, EC 2.3.1.-
   H(+) + CoA + p-Hydroxyphenylacetylglycine <=> glycine + 4-Hydroxyphenylacetyl-CoA  (intracellular)
   Genes: SAR2635

3. L-tyrosine:2-oxoglutarate aminotransferase, EC 2.6.1.1, 2.6.1.5, 2.6.1.57, 2.6.1.9
   2-oxoglutarate + L-tyrosine zwitterion <=> 3-(4-hydroxyphenyl)pyruvate + L-glutamate  (intracellular)
   Genes: SAR0777 or SAR2759

4. L-Tyrosine:oxygen oxidoreductase (deaminating), EC 1.4.3.2
   H(+) + H2O + dioxygen + L-tyrosine zwitterion <=> H(+) + NH4(+) + 3-(4-hydroxyphenyl)pyruvate + hydrogen peroxide  (intracellular)
   Genes: SAR0777 or SAR2759

5. L-tyrosine:pyruvate aminotransferase, EC 2.6.1.58
   pyruvate + L-tyrosine zwitterion <=> 3-(4-hydroxyphenyl)pyruvate + L-alanine zwitterion  (intracellular)
   Genes: SAR0777 or SAR2759

Subsystem: Tyrosine metabolism